One subsystem of Model Exported from COBRA Toolbox (27410/group-assingment-team-10), a genome-scale metabolic model of Yarrowia lipolytica CLIB122: 121 reactions and 23 genes.

- Dodecanoate n C120 [cytoplasm] ⇌ Dodecanoate n C120 [extracellular]. dodecanoate transport, no gene assigned.
- D_Glucose ⇌ in the extracellular. D Glucose exchange, encoded by YALI0D01111g or YALI0D18876g or YALI0D00132g or YALI0B01342g or YALI0E23287g or YALI0B00396g or YALI0A01958g or YALI0A08998g or YALI0F23903g or YALI0C16522g or YALI0C06424g or YALI0D00363g or YALI0F06776g or YALI0F19184g or YALI0E20427g or YALI0A14212g or YALI0F25553g or YALI0C04730g or YALI0F18084g or YALI0B06391g or YALI0B21230g or YALI0C08943g or YALI0B17138g.
Boundary reactions, extracellular, leaves the system: 1 3 beta D Glucan; 4_Aminobutanoate; 5 Amino 4 oxopentanoate; 8 Amino 7 oxononanoate; L_Arabinitol; Acetaldehyde; Adenine; Adenosine; 2_Oxoglutarate; L_Alanine; alcane; Allantoin; Allantoate; S Adenosyl L methionine; D_Arabinose; L_Arabinose; L_Arginine; L_Asparagine; L_Aspartate; butanoate__C4H8O2 C; Biotin; Choline; Citrate; CO2; L_Carnitine; Cytosine; L_Cysteine; Cytidine; Deoxyadenosine; 7 8 Diaminononanoate; Deoxycytidine; Deoxyguanosine; Deoxyinosine; dTTP; Deoxyuridine; Ergosterol; Ethanol; FMN; Formate; D_Fructose; Fumarate; D_Galactose; D Glucosamine 6 phosphate; Glycolaldehyde; L_Glutamine; L_Glutamate; Glycine; Guanosine; Oxidized_glutathione; Guanine; Hexadecanoate n C160; hexanoate__C6H12O2 C; Hexadecenoate n C161; L_Histidine; Hypoxanthine; L_Isoleucine; myo_Inositol; Inosine; potassium; L_Lactate; L_Leucine; L_Lysine; L_Malate; Maltose; D_Mannose; Melibiose; L_Methionine; S Methyl L methionine; Sodium; NMN; octadecanoate n C180; octadecenoate n C181; octadecadienoate n C182; Ornithine; Adenosine 3 5 bisphosphate; peptide; L_Phenylalanine; R Pantothenate; L_Proline; Putrescine; Pyruvate; D_Ribose; Riboflavin; D_Sorbitol; L_Sorbitol; L_Serine; Spermidine; Spermine; L_Sorbose; Succinate; Sucrose; Thiamin; Thiamin_monophosphate; Thiamine_diphosphate; L_Threonine; Thymine; Thymidine; Trehalose; L_Tryptophan; tetradecanoate n C140; L_Tyrosine; Uracil; Urea; Uridine; L_Valine; Xanthine; Xanthosine; D_Xylose; Xylitol; zymosterol.
Boundary reactions, extracellular, closed by default: Acetate; Glycerol.
Boundary reactions, extracellular, both ways: H2O; H; Ammonium; O2; Phosphate; Sulfate.
Boundary reactions, cytoplasm, leaves the system: triglyceride yeast specific.

Subsystem: Exchange